Primary bile acid biosynthesis in Blautia wexlerae (metagenomic species pangenome msp_0076)
Subsystem of Gut microbiome atlas model msp_0076, a genome-scale metabolic model of Blautia wexlerae (metagenomic species pangenome msp_0076). It holds 8 reactions.
The model file names no subsystems; reactions are grouped by the subsystem or pathway that their identifiers have in BiGG, VMH, KEGG or MetaCyc, so a group may be only a fragment of its pathway.

1. Taurocholate amidohydrolase, EC 3.5.1.24
   H2O + Taurocholate <=> Taurine + Cholate  (cytosol)

2. chenodeoxycholoyltaurine amidohydrolase, EC 3.5.1.24, 3.5.1.74
   H2O + Taurochenodeoxycholate <=> Taurine + Chenodiol  (cytosol)

3. Glycochenodeoxycholate amidohydrolase, EC 3.5.1.24
   H2O + Glycochenodeoxycholate <=> Glycine + Chenodiol  (cytosol)

4. Glycocholate amidohydrolase, EC 3.5.1.24
   H2O + Glycocholate <=> Glycine + Cholate  (cytosol)

5. 3alpha,7alpha-Dihydroxy-5beta-cholestane:NAD+ oxidoreductase, EC 1.1.1.50, 1.1.1.53
   NADH + H+ + 7alpha-Hydroxy-5beta-cholestan-3-one => NAD + 5beta-Cholestane-3alpha,7alpha-diol  (cytosol)

6. 3alpha,7alpha-Dihydroxy-5beta-cholestane:NADP+ oxidoreductase, EC 1.1.1.50, 1.1.1.53
   NADPH + H+ + 7alpha-Hydroxy-5beta-cholestan-3-one => NADP + 5beta-Cholestane-3alpha,7alpha-diol  (cytosol)

7. 3alpha,7alpha,12alpha-Trihydroxy-5beta-cholestane:NAD+, EC 1.1.1.50, 1.1.1.53
   NADH + H+ + 7alpha,12alpha-Dihydroxy-5beta-cholestan-3-one => NAD + 3alpha,7alpha,12alpha-Trihydroxycoprostane  (cytosol)

8. 3alpha,7alpha,12alpha-Trihydroxy-5beta-cholestane:NADP+, EC 1.1.1.50, 1.1.1.53
   NADPH + H+ + 7alpha,12alpha-Dihydroxy-5beta-cholestan-3-one => NADP + 3alpha,7alpha,12alpha-Trihydroxycoprostane  (cytosol)